Glutathione metabolism - Methylobacterium sp. XJLW
KEGG pathway metx00480
Organism: Methylobacterium sp. XJLW (Prokaryotes > Bacteria > Alphaproteobacteria > Methylobacterium)
Derived from the reference map by orthology, which does not show that the pathway is active here.
Only part of this genome's gene assignments is listed here.
Class: Metabolism > Metabolism of other amino acids

Reactions:
  Glutathione => Glutathione disulfide. Hydrogen peroxide + 2 Glutathione <=> Glutathione disulfide + 2 H2O (R00274, EC 1.11.1.9). Catalysed by glutathione peroxidase: A3862_11800, A3862_26305.
  Glutathione => Cys-Gly + L-Glutamate. Glutathione + H2O <=> Cys-Gly + L-Glutamate (R00494, EC 3.4.19.13). Catalysed by gamma-glutamyltranspeptidase / glutathione hydrolase: A3862_05750.
  Cys-Gly => Glycine + L-Cysteine. Cys-Gly + H2O <=> L-Cysteine + Glycine (R00899, EC 3.4.11.2). Catalysed by aminopeptidase N: A3862_18945.
  Glutathione + L-Amino acid => (5-L-Glutamyl)-L-amino acid + Cys-Gly. Glutathione + L-Amino acid <=> Cys-Gly + (5-L-Glutamyl)-L-amino acid (R01262, EC 2.3.2.2). Catalysed by gamma-glutamyltranspeptidase / glutathione hydrolase: A3862_05750.
  R-S-Glutathione => R-S-Cysteinylglycine + L-Glutamate. R-S-Glutathione + H2O <=> R-S-Cysteinylglycine + L-Glutamate (R03916, EC 2.3.2.2). Catalysed by gamma-glutamyltranspeptidase / glutathione hydrolase: A3862_05750.
  R-S-Cysteinylglycine => S-Substituted L-cysteine + Glycine. R-S-Cysteinylglycine + H2O <=> S-Substituted L-cysteine + Glycine (R04951, EC 3.4.11.2). Catalysed by aminopeptidase N: A3862_18945.
  NADP+ => NADPH. Isocitrate + NADP+ <=> 2-Oxoglutarate + CO2 + NADPH + H+ (R00267, EC 1.1.1.42). Catalysed by isocitrate dehydrogenase: A3862_02260.
  NADP+ => NADPH. beta-D-Glucose 6-phosphate + NADP+ <=> D-Glucono-1,5-lactone 6-phosphate + NADPH + H+ (R02736, EC 1.1.1.363, 1.1.1.49). Catalysed by glucose-6-phosphate 1-dehydrogenase: A3862_09800.
  L-Ornithine => Putrescine. L-Ornithine <=> Putrescine + CO2 (R00670, EC 4.1.1.17). Catalysed by ornithine decarboxylase: A3862_08115, A3862_09345.
